A KEGG organism pathway
Organism: Azospirillum sp. TSH100 (Prokaryotes > Bacteria > Alphaproteobacteria > Azospirillum) (part 6 of 10)
The steps and any description are KEGG's general ones. This genome's genes are matched to them by orthology.

[Reaction sequence 95 (genes listed for only part of it)]
2) D-Tagaturonate <=> D-Altronate. D-Altronate + NAD+ <=> D-Tagaturonate + NADH + H+ (R02555, EC 1.1.1.58). Catalysed by tagaturonate reductase: E6C72_19845.
3) D-Altronate <=> 2-Dehydro-3-deoxy-D-gluconate. Reaction R01540. No gene is listed for this step.
4) 2-Dehydro-3-deoxy-D-gluconate <=> 2-Dehydro-3-deoxy-6-phospho-D-gluconate. Reaction R01541 (E6C72_27920), as in step 4 of reaction sequence 25.
5) 2-Dehydro-3-deoxy-6-phospho-D-gluconate <=> Pyruvate + D-Glyceraldehyde 3-phosphate. Reaction R05605 (E6C72_29710), as in step 5 of reaction sequence 25.

[Reaction sequence 96 (genes listed for only part of it)]
1) D-Glyceraldehyde 3-phosphate <=> (5-Formylfuran-3-yl)methyl phosphate. (5-Formylfuran-3-yl)methyl phosphate + Orthophosphate + 2 H2O <=> 2 D-Glyceraldehyde 3-phosphate (R10935, EC 4.2.3.153). Catalysed by (5-formylfuran-3-yl)methyl phosphate synthase: E6C72_18315.
2) (5-Formylfuran-3-yl)methyl phosphate <=> [5-(Aminomethyl)furan-3-yl]methyl phosphate. Reaction R11038. No gene is listed for this step.
3) [5-(Aminomethyl)furan-3-yl]methyl phosphate <=> [5-(Aminomethyl)furan-3-yl]methyl diphosphate. [5-(Aminomethyl)furan-3-yl]methyl phosphate + ATP <=> [5-(Aminomethyl)furan-3-yl]methyl diphosphate + ADP (R11039, EC 2.7.4.31). Catalysed by 5-(aminomethyl)-3-furanmethanol phosphate kinase: E6C72_18295.
4) New starting compound: L-Tyrosine <=> Tyramine. Reaction R00736. No gene is listed for this step.
5) Tyramine <=> gamma-Glutamyltyramine. ATP + Tyramine + L-Glutamate <=> ADP + Orthophosphate + gamma-Glutamyltyramine (R10902, EC 6.3.4.24). Catalysed by tyramine---L-glutamate ligase: E6C72_18220.
6) [5-(Aminomethyl)furan-3-yl]methyl diphosphate + gamma-Glutamyltyramine <=> (4-{4-[2-(gamma-L-Glutamylamino)ethyl]phenoxymethyl}furan-2-yl)methanamine. [5-(Aminomethyl)furan-3-yl]methyl diphosphate + gamma-Glutamyltyramine <=> (4-{4-[2-(gamma-L-Glutamylamino)ethyl]phenoxymethyl}furan-2-yl)methanamine + Diphosphate (R11040, EC 2.5.1.131). Catalysed by (4-(4-[2-(gamma-L-glutamylamino)ethyl]phenoxymethyl)furan-2-yl)methanamine synthase: E6C72_18215.

[Reaction sequence 97 (genes listed for only part of it)]
1) D-Ribulose 5-phosphate <=> D-Arabinose 5-phosphate. D-Arabinose 5-phosphate <=> D-Ribulose 5-phosphate (R01530, EC 5.3.1.13). Catalysed by arabinose-5-phosphate isomerase: E6C72_04970.
2) D-Arabinose 5-phosphate <=> 3-Deoxy-D-manno-octulosonate 8-phosphate. 3-Deoxy-D-manno-octulosonate 8-phosphate + Orthophosphate <=> Phosphoenolpyruvate + D-Arabinose 5-phosphate + H2O (R03254, EC 2.5.1.55). Catalysed by 2-dehydro-3-deoxyphosphooctonate aldolase (KDO 8-P synthase): E6C72_10090.
3) 3-Deoxy-D-manno-octulosonate 8-phosphate <=> 3-Deoxy-D-manno-octulosonate. Reaction R03350. No gene is listed for this step.
4) 3-Deoxy-D-manno-octulosonate <=> CMP-3-deoxy-D-manno-octulosonate. CTP + 3-Deoxy-D-manno-octulosonate <=> Diphosphate + CMP-3-deoxy-D-manno-octulosonate (R03351, EC 2.7.7.38). Catalysed by 3-deoxy-manno-octulosonate cytidylyltransferase (CMP-KDO synthetase): E6C72_02775.

[Reaction sequence 98 (genes listed for only part of it)]
1) Tetrahydrofolate <=> 5,10-Methylenetetrahydrofolate. Reaction R00945 (E6C72_08545, E6C72_18090), as in step 4 of reaction sequence 14.
2) 5,10-Methylenetetrahydrofolate <=> 5,10-Methenyltetrahydrofolate. 5,10-Methylenetetrahydrofolate + NADP+ <=> 5,10-Methenyltetrahydrofolate + NADPH (R01220, EC 1.5.1.5). Catalysed by methylenetetrahydrofolate dehydrogenase (NADP+) / methenyltetrahydrofolate cyclohydrolase: folD (E6C72_05180).
3) 5,10-Methenyltetrahydrofolate <=> 10-Formyltetrahydrofolate. 5,10-Methenyltetrahydrofolate + H2O <=> 10-Formyltetrahydrofolate + H+ (R01655, EC 3.5.4.9). Catalysed by methylenetetrahydrofolate dehydrogenase (NADP+) / methenyltetrahydrofolate cyclohydrolase: folD.
4) 10-Formyltetrahydrofolate <=> Tetrahydrofolate. Reaction R00943. No gene is listed for this step.

[Reaction sequence 99 (genes listed for only part of it)]
1) Pyruvate <=> (R)-2-Methylmalate. Reaction R07399. No gene is listed for this step.
2) (R)-2-Methylmalate <=> 2-Methylmaleate. (R)-2-Methylmalate <=> 2-Methylmaleate + H2O (R03896, EC 4.2.1.35). Catalysed by 3-isopropylmalate/(R)-2-methylmalate dehydratase large subunit: leuC; 3-isopropylmalate/(R)-2-methylmalate dehydratase small subunit: leuD.
3) 2-Methylmaleate <=> D-erythro-3-Methylmalate. 2-Methylmaleate + H2O <=> D-erythro-3-Methylmalate (R03898, EC 4.2.1.35). Catalysed by 3-isopropylmalate/(R)-2-methylmalate dehydratase large subunit: leuC; 3-isopropylmalate/(R)-2-methylmalate dehydratase small subunit: leuD.
4) D-erythro-3-Methylmalate <=> 2-Oxobutanoate. 2-Oxobutanoate + CO2 + NADH + H+ <=> D-erythro-3-Methylmalate + NAD+ (R00994, EC 1.1.1.85). Catalysed by 3-isopropylmalate dehydrogenase: leuB.

[Reaction sequence 100 (genes listed for only part of it)]
1) 5-(2-Hydroxyethyl)-4-methylthiazole <=> 4-Methyl-5-(2-phosphooxyethyl)thiazole. Reaction R04448. No gene is listed for this step.
2) New starting compound: 4-Amino-5-hydroxymethyl-2-methylpyrimidine <=> 4-Amino-2-methyl-5-(phosphooxymethyl)pyrimidine. ATP + 4-Amino-5-hydroxymethyl-2-methylpyrimidine <=> ADP + 4-Amino-2-methyl-5-(phosphooxymethyl)pyrimidine (R03471, EC 2.7.1.49). Catalysed by hydroxymethylpyrimidine/phosphomethylpyrimidine kinase: thiD.
3) 4-Amino-2-methyl-5-(phosphooxymethyl)pyrimidine <=> 4-Amino-5-hydroxymethyl-2-methylpyrimidine diphosphate. Reaction R04509 (thiD), as in step 7 of reaction sequence 85.
4) 4-Amino-5-hydroxymethyl-2-methylpyrimidine diphosphate + 4-Methyl-5-(2-phosphooxyethyl)thiazole <=> Thiamin monophosphate. 4-Amino-5-hydroxymethyl-2-methylpyrimidine diphosphate + 4-Methyl-5-(2-phosphooxyethyl)thiazole <=> Diphosphate + Thiamin monophosphate (R03223, EC 2.5.1.3). Catalysed by thiamine-phosphate pyrophosphorylase: thiE, E6C72_16530.

[Reaction sequence 101 (genes listed for only part of it)]
1) 1,6-Anhydro-N-acetyl-beta-muramate <=> N-Acetylmuramic acid 6-phosphate. ATP + 1,6-Anhydro-N-acetyl-beta-muramate + H2O <=> ADP + N-Acetylmuramic acid 6-phosphate (R12755, EC 2.7.1.170). Catalysed by anhydro-N-acetylmuramic acid kinase: E6C72_01890.
2) N-Acetylmuramic acid 6-phosphate <=> N-Acetylmuramate. Reaction R11785. No gene is listed for this step.
3) N-Acetylmuramate <=> N-Acetylmuramic acid alpha-1-phosphate. N-Acetylmuramate + ATP <=> N-Acetylmuramic acid alpha-1-phosphate + ADP (R11024, EC 2.7.1.221). Catalysed by N-acetylmuramate 1-kinase: E6C72_05090.
4) N-Acetylmuramic acid alpha-1-phosphate <=> UDP-N-acetylmuramate. N-Acetylmuramic acid alpha-1-phosphate + UTP <=> UDP-N-acetylmuramate + Diphosphate (R11025, EC 2.7.7.99). Catalysed by N-acetyl-alpha-D-muramate 1-phosphate uridylyltransferase: E6C72_05085.

[Reaction sequence 102 (genes listed for only part of it)]
1) Dimethylallyl diphosphate + Isopentenyl diphosphate <=> Geranyl diphosphate. Dimethylallyl diphosphate + Isopentenyl diphosphate <=> Diphosphate + Geranyl diphosphate (R01658, EC 2.5.1.1). Catalysed by farnesyl diphosphate synthase: E6C72_18775.
2) Geranyl diphosphate + Isopentenyl diphosphate <=> trans,trans-Farnesyl diphosphate. Geranyl diphosphate + Isopentenyl diphosphate <=> Diphosphate + trans,trans-Farnesyl diphosphate (R02003, EC 2.5.1.10). Catalysed by farnesyl diphosphate synthase: E6C72_18775.
3) trans,trans-Farnesyl diphosphate + Isopentenyl diphosphate <=> Geranylgeranyl diphosphate. Reaction R02061. No gene is listed for this step.

[Reaction sequence 103 (genes listed for only part of it)]
1) L-Methionine <=> S-Adenosyl-L-methionine. Orthophosphate + Diphosphate + S-Adenosyl-L-methionine <=> ATP + L-Methionine + H2O (R00177, EC 2.5.1.6). Catalysed by S-adenosylmethionine synthetase: E6C72_04220, E6C72_31290.
2) S-Adenosyl-L-methionine <=> S-Adenosyl-L-homocysteine. Reaction R04858. No gene is listed for this step.
3) S-Adenosyl-L-homocysteine <=> L-Homocysteine. S-Adenosyl-L-homocysteine + H2O <=> Adenosine + L-Homocysteine (R00192, EC 3.13.2.1). Catalysed by adenosylhomocysteinase: E6C72_05410.
4) L-Serine + L-Homocysteine <=> L-Cystathionine. Reaction R01290. No gene is listed for this step.

[Reaction sequence 104 (genes listed for only part of it)]
1) Putrescine <=> N-Acetylputrescine. Reaction R01156. No gene is listed for this step.
2) N-Acetylputrescine <=> N4-Acetylaminobutanal. N-Acetylputrescine + H2O + Oxygen <=> N4-Acetylaminobutanal + Ammonia + Hydrogen peroxide (R04025, EC 1.4.3.4). Catalysed by monoamine oxidase: E6C72_24010.
3) N4-Acetylaminobutanal <=> 4-Acetamidobutanoate. N4-Acetylaminobutanal + NAD+ + H2O <=> 4-Acetamidobutanoate + NADH + H+ (R05050, EC 1.2.1.3). Catalysed by aldehyde dehydrogenase (NAD+): E6C72_17880, E6C72_22830, E6C72_24030, E6C72_28585.
4) 4-Acetamidobutanoate <=> 4-Aminobutanoate. Reaction R01987. No gene is listed for this step.

[Reaction sequence 105 (genes listed for only part of it)]
1) D-Galactose <=> alpha-D-Galactose (R10619, EC 5.1.3.3). Catalysed by aldose 1-epimerase: E6C72_10355, E6C72_13540, E6C72_28355.
2) alpha-D-Galactose <=> alpha-D-Galactose 1-phosphate. Reaction R01092. No gene is listed for this step.
3) alpha-D-Galactose 1-phosphate + UDP-glucose <=> UDP-alpha-D-galactose + D-Glucose 1-phosphate. Reaction R00955. No gene is listed for this step.
4) UDP-alpha-D-galactose <=> UDP-glucose. UDP-glucose <=> UDP-alpha-D-galactose (R00291, EC 5.1.3.2). Catalysed by UDP-glucose 4-epimerase: galE (E6C72_13210), E6C72_17315, E6C72_18835, galE (E6C72_30250).

[Reaction sequence 106 (genes listed for only part of it)]
1) Toluene <=> Benzyl alcohol. Reaction R02550. No gene is listed for this step.
2) Benzyl alcohol <=> Benzaldehyde. Benzyl alcohol + NAD+ <=> Benzaldehyde + NADH + H+ (R01763, EC 1.1.1.90). Catalysed by aryl-alcohol dehydrogenase: E6C72_24270.
3) Benzaldehyde <=> Benzoate. Benzaldehyde + NAD+ + H2O <=> Benzoate + NADH + H+ (R01419, EC 1.2.1.28). Catalysed by benzaldehyde dehydrogenase (NAD): E6C72_24265.

[Reaction sequence 107 (genes listed for only part of it)]
1) Phosphatidate <=> CDP-diacylglycerol. CTP + Phosphatidate <=> Diphosphate + CDP-diacylglycerol (R01799, EC 2.7.7.41). Catalysed by phosphatidate cytidylyltransferase: E6C72_11290, E6C72_24455.
2) CDP-diacylglycerol <=> Phosphatidylserine. Reaction R01800. No gene is listed for this step.
3) Phosphatidylserine <=> Phosphatidylethanolamine. Phosphatidylserine <=> Phosphatidylethanolamine + CO2 (R02055, EC 4.1.1.65). Catalysed by phosphatidylserine decarboxylase: E6C72_00500.

[Reaction sequence 108 (genes listed for only part of it)]
1) Sedoheptulose 7-phosphate <=> D-glycero-alpha-D-manno-Heptose 7-phosphate (R09769, EC 5.3.1.28). Catalysed by D-sedoheptulose 7-phosphate isomerase: E6C72_30810.
2) D-glycero-alpha-D-manno-Heptose 7-phosphate <=> D-glycero-alpha-D-manno-Heptose 1,7-bisphosphate. Reaction R09770. No gene is listed for this step.
3) D-glycero-alpha-D-manno-Heptose 1,7-bisphosphate <=> D-glycero-alpha-D-manno-Heptose 1-phosphate. D-glycero-alpha-D-manno-Heptose 1,7-bisphosphate + H2O <=> D-glycero-alpha-D-manno-Heptose 1-phosphate + Orthophosphate (R09771, EC 3.1.3.83). Catalysed by D-glycero-D-manno-heptose 1,7-bisphosphate phosphatase: E6C72_31205.
4) D-glycero-alpha-D-manno-Heptose 1-phosphate <=> GDP-D-glycero-alpha-D-manno-heptose. Reaction R09772. No gene is listed for this step.

[Reaction sequence 109 (genes listed for only part of it)]
1) S,S-Dimethyl-beta-propiothetin <=> 3-(Methylthio)propanoate. Reaction R10333. No gene is listed for this step.
2) 3-(Methylthio)propanoate <=> 3-(Methylthio)propanoyl-CoA. ATP + 3-(Methylthio)propanoate + CoA <=> AMP + Diphosphate + 3-(Methylthio)propanoyl-CoA (R10820, EC 6.2.1.44). Catalysed by 3-(methylthio)propionyl---CoA ligase: E6C72_05640, E6C72_29210.
3) 3-(Methylthio)propanoyl-CoA <=> 3-(Methylthio)acryloyl-CoA. 3-(Methylthio)propanoyl-CoA + Acceptor <=> 3-(Methylthio)acryloyl-CoA + Reduced acceptor (R11130, EC 1.3.99.41). Catalysed by 3-(methylsulfanyl)propanoyl-CoA dehydrogenase: E6C72_05655, E6C72_06465, E6C72_19585.
4) 3-(Methylthio)acryloyl-CoA <=> Methanethiol + Acetaldehyde. Reaction R10936. No gene is listed for this step.

[Reaction sequence 110 (genes listed for only part of it)]
1) UDP-N-acetyl-alpha-D-glucosamine <=> UDP-2-acetamido-4-dehydro-2,6-dideoxyglucose. Reaction R10266. No gene is listed for this step.
2) UDP-2-acetamido-4-dehydro-2,6-dideoxyglucose <=> UDP-2-acetamido-2,6-dideoxy-alpha-D-glucose. UDP-2-acetamido-4-dehydro-2,6-dideoxyglucose + NADPH + H+ <=> UDP-2-acetamido-2,6-dideoxy-alpha-D-glucose + NADP+ (R12556, EC 1.1.1.426). Catalysed by UDP-N-acetyl-alpha-D-quinovosamine dehydrogenase: E6C72_00975. Alternatively: UDP-2-acetamido-4-dehydro-2,6-dideoxyglucose + NADH + H+ <=> UDP-2-acetamido-2,6-dideoxy-alpha-D-glucose + NAD+ (R12760, EC 1.1.1.426). Catalysed by UDP-N-acetyl-alpha-D-quinovosamine dehydrogenase: E6C72_00975.

[Further reactions]
* (25R)-3alpha,7alpha,12alpha-Trihydroxy-5beta-cholestan-26-oyl-CoA <=> (25S)-3alpha,7alpha,12alpha-Trihydroxy-5beta-cholestan-26-oyl-CoA (R08734, EC 5.1.99.4). Catalysed by alpha-methylacyl-CoA racemase: E6C72_07590.
* (25R)-3alpha,7alpha-Dihydroxy-5beta-cholestanoyl-CoA <=> (25S)-3alpha,7alpha-Dihydroxy-5beta-cholestanoyl-CoA (R08739, EC 5.1.99.4). Catalysed by alpha-methylacyl-CoA racemase: E6C72_07590.
* 3-Oxopropanoate <=> 3-Hydroxypropanoate. 3-Hydroxypropanoate + NADP+ <=> 3-Oxopropanoate + NADPH + H+ (R09289, EC 1.1.1.-). Catalysed by 3-hydroxypropanoate dehydrogenase: E6C72_16185.
* 3-Hydroxypropionyl-CoA <=> Propenoyl-CoA. 3-Hydroxypropionyl-CoA <=> Propenoyl-CoA + H2O (R03045, EC 4.2.1.17). Catalysed by enoyl-CoA hydratase: E6C72_05295.
* Propenoyl-CoA <=> Propanoyl-CoA. Propanoyl-CoA + NADP+ <=> Propenoyl-CoA + NADPH + H+ (R00919, EC 1.3.1.-). Catalysed by acrylyl-CoA reductase (NADPH): E6C72_27975.
* 2-Hydroxymuconate <=> gamma-Oxalocrotonate (R03966, EC 5.3.2.6). Catalysed by 4-oxalocrotonate tautomerase: E6C72_10740, E6C72_29525.
* 2-Hydroxy-2,4-pentadienoate <=> 4-Hydroxy-2-oxopentanoate. 2-Hydroxy-2,4-pentadienoate + H2O <=> 4-Hydroxy-2-oxopentanoate (R02601, EC 4.2.1.80). Catalysed by 2-keto-4-pentenoate hydratase: E6C72_29945.
* Acetaldehyde <=> Acetyl-CoA. Acetaldehyde + CoA + NAD+ <=> Acetyl-CoA + NADH + H+ (R00228, EC 1.2.1.10). Catalysed by acetaldehyde dehydrogenase / alcohol dehydrogenase: adhE (E6C72_13765).
* 2-Hydroxy-5-methyl-cis,cis-muconate <=> 2-Oxo-5-methyl-cis-muconate (R05389, EC 5.3.2.6). Catalysed by 4-oxalocrotonate tautomerase: E6C72_10740, E6C72_29525.
* 3-Oxo-OPC8-CoA <=> OPC6-CoA. OPC6-CoA + Acetyl-CoA <=> CoA + 3-Oxo-OPC8-CoA (R07891, EC 2.3.1.16). Catalysed by acetyl-CoA acyltransferase: E6C72_19575.
* 3-Oxo-OPC6-CoA <=> OPC4-CoA. OPC4-CoA + Acetyl-CoA <=> CoA + 3-Oxo-OPC6-CoA (R07895, EC 2.3.1.16). Catalysed by acetyl-CoA acyltransferase: E6C72_19575.
* 3-Oxo-OPC4-CoA <=> (+)-7-Isojasmonic acid CoA. (+)-7-Isojasmonic acid CoA + Acetyl-CoA <=> CoA + 3-Oxo-OPC4-CoA (R07899, EC 2.3.1.16). Catalysed by acetyl-CoA acyltransferase: E6C72_19575.
* 2-Oxoglutarate + Acetyl-CoA <=> (R)-2-Hydroxybutane-1,2,4-tricarboxylate. Acetyl-CoA + H2O + 2-Oxoglutarate <=> (R)-2-Hydroxybutane-1,2,4-tricarboxylate + CoA (R00271, EC 2.3.3.14). Catalysed by homocitrate synthase NifV: nifV (E6C72_07255).
* 2-Oxoglutarate <=> L-Glutamate. L-Glutamate + NADP+ + H2O <=> 2-Oxoglutarate + Ammonia + NADPH + H+ (R00248, EC 1.4.1.13). Catalysed by glutamate synthase (NADPH) large chain: gltB (E6C72_04930); glutamate synthase (NADPH) small chain: E6C72_04935.
* 5'-Methylthioadenosine <=> S-Methyl-5-thio-D-ribose 1-phosphate. 5'-Methylthioadenosine + Orthophosphate <=> Adenine + S-Methyl-5-thio-D-ribose 1-phosphate (R01402, EC 2.4.2.28). Catalysed by purine-nucleoside/S-methyl-5'-thioadenosine phosphorylase / adenosine deaminase: pgeF.
* S-Methyl-5-thio-D-ribose 1-phosphate <=> S-Methyl-5-thio-D-ribulose 1-phosphate (R04420, EC 5.3.1.23). Catalysed by methylthioribose-1-phosphate isomerase: mtnA (E6C72_31315).
* 2-Hydroxy-3-keto-5-methylthiopentenyl-1-phosphate <=> 1,2-Dihydroxy-5-(methylthio)pent-1-en-3-one. 2-Hydroxy-3-keto-5-methylthiopentenyl-1-phosphate + H2O <=> 1,2-Dihydroxy-5-(methylthio)pent-1-en-3-one + Orthophosphate (R07394, EC 3.1.3.87). Catalysed by 2-hydroxy-3-keto-5-methylthiopentenyl-1-phosphate phosphatase: E6C72_14715.
* 1,2-Dihydroxy-5-(methylthio)pent-1-en-3-one <=> 4-Methylthio-2-oxobutanoic acid. 1,2-Dihydroxy-5-(methylthio)pent-1-en-3-one + Oxygen <=> 4-Methylthio-2-oxobutanoic acid + Formate (R07364, EC 1.13.11.54). Catalysed by 1,2-dihydroxy-3-keto-5-methylthiopentene dioxygenase: E6C72_10410.
* 4-Methylthio-2-oxobutanoic acid <=> L-Methionine. 4-Methylthio-2-oxobutanoic acid + L-Glutamate <=> L-Methionine + 2-Oxoglutarate (R07396, EC 2.6.1.57). Catalysed by aromatic-amino-acid transaminase: E6C72_20865.
* 15-cis-Phytoene <=> all-trans-Phytofluene. 15-cis-Phytoene + Acceptor <=> all-trans-Phytofluene + Reduced acceptor (R09692, EC 1.3.99.28, 1.3.99.29, 1.3.99.31). Catalysed by phytoene desaturase: crtI (E6C72_21095).
* all-trans-Phytofluene <=> all-trans-zeta-Carotene. all-trans-Phytofluene + Acceptor <=> all-trans-zeta-Carotene + Reduced acceptor (R04787, EC 1.3.99.28, 1.3.99.29, 1.3.99.31). Catalysed by phytoene desaturase: crtI.
* all-trans-zeta-Carotene <=> all-trans-Neurosporene. all-trans-zeta-Carotene + Reduced acceptor + Oxygen <=> all-trans-Neurosporene + 2 H2O + Acceptor (R04798, EC 1.3.99.26, 1.3.99.28, 1.3.99.31). Catalysed by phytoene desaturase: crtI.
* all-trans-Neurosporene <=> Lycopene. all-trans-Neurosporene + Reduced acceptor + Oxygen <=> Lycopene + Acceptor + 2 H2O (R04800, EC 1.3.99.26, 1.3.99.31). Catalysed by phytoene desaturase: crtI.
* trans-Anhydromevalonate 5-phosphate <=> Isopentenyl phosphate. trans-Anhydromevalonate 5-phosphate <=> Isopentenyl phosphate + CO2 (R12895, EC 4.1.1.126). Catalysed by flavin prenyltransferase: E6C72_11855.
* 5-Aminopentanoate <=> 5-Oxopentanoate. 5-Aminopentanoate + 2-Oxoglutarate <=> 5-Oxopentanoate + L-Glutamate (R02274, EC 2.6.1.48). Catalysed by 4-aminobutyrate aminotransferase / (S)-3-amino-2-methylpropionate transaminase / 5-aminovalerate transaminase: gabT.
* 5-Oxopentanoate <=> Glutarate. 5-Oxopentanoate + NAD+ + H2O <=> Glutarate + NADH + H+ (R02401, EC 1.2.1.20). Catalysed by succinate-semialdehyde dehydrogenase / glutarate-semialdehyde dehydrogenase: E6C72_17895, E6C72_19475, E6C72_22820.
* Glutarate <=> Glutaryl-CoA. Glutarate + Succinyl-CoA <=> Glutaryl-CoA + Succinate (R13035, EC 2.8.3.-). Catalysed by glutaryl-CoA transferase: E6C72_19485.
* Glutaryl-CoA <=> Crotonoyl-CoA. Glutaryl-CoA + Electron-transferring flavoprotein <=> Crotonoyl-CoA + Reduced electron-transferring flavoprotein + CO2 (R02488, EC 1.3.8.6). Catalysed by glutaryl-CoA dehydrogenase: E6C72_26340.
* Delta1-Piperideine-2-carboxylate <=> L-Pipecolate. L-Pipecolate + NADP+ <=> Delta1-Piperideine-2-carboxylate + NADPH + H+ (R02203, EC 1.5.1.1). Catalysed by 1-piperideine-2-carboxylate/1-pyrroline-2-carboxylate reductase [NAD(P)H]: E6C72_20585.
* L-Pipecolate <=> (S)-2,3,4,5-Tetrahydropyridine-2-carboxylate. (S)-2,3,4,5-Tetrahydropyridine-2-carboxylate <=> L-Pipecolate (R08414). Catalysed by L-pipecolate oxidase: E6C72_13890.
* L-2-Aminoadipate 6-semialdehyde <=> L-2-Aminoadipate (R13037). Catalysed by L-aminoadipate-semialdehyde dehydrogenase: E6C72_18870.
* 2-Oxoadipate <=> (R)-2-Hydroxyglutarate. 2-Oxoadipate + Oxygen <=> (R)-2-Hydroxyglutarate + CO2 (R13011, EC 1.13.11.93). Catalysed by 2-oxoadipate dioxygenase/decarboxylase: E6C72_13880.
* 2-Phosphoglycolate <=> Glycolate. 2-Phosphoglycolate + H2O <=> Glycolate + Orthophosphate (R01334, EC 3.1.3.18). Catalysed by phosphoglycolate phosphatase: E6C72_00545, E6C72_10685, E6C72_10905, E6C72_16490.
* Glycolate + Oxygen <=> Glyoxylate + Hydrogen peroxide (R00475, EC 1.1.3.15). Catalysed by glycolate dehydrogenase FAD-linked subunit: E6C72_06425; glycolate dehydrogenase FAD-binding subunit: glcE (E6C72_06430); glycolate dehydrogenase iron-sulfur subunit: glcF (E6C72_06435).
* Hydroxypyruvate <=> D-Glycerate. D-Glycerate + NADP+ <=> Hydroxypyruvate + NADPH + H+ (R01392, EC 1.1.1.79, 1.1.1.81). Catalysed by glyoxylate/hydroxypyruvate reductase: E6C72_05665, E6C72_22840.
* D-Ribulose 1-phosphate <=> Glycerone phosphate. D-Ribulose 1-phosphate <=> Glycerone phosphate + Glycolaldehyde (R12696, EC 4.1.2.17). Catalysed by L-fuculose-phosphate aldolase: E6C72_07670.
* Demethylmenaquinol <=> Menaquinol. Demethylmenaquinol + S-Adenosyl-L-methionine <=> Menaquinol + S-Adenosyl-L-homocysteine (R09736, EC 2.1.1.163). Catalysed by demethylmenaquinone methyltransferase / 2-methoxy-6-polyprenyl-1,4-benzoquinol methylase: E6C72_05675, E6C72_23525.
* D-Xylulose <=> D-Xylulose 5-phosphate. ATP + D-Xylulose <=> ADP + D-Xylulose 5-phosphate (R01639, EC 2.7.1.17). Catalysed by xylulokinase: xylB (E6C72_22000).
* trans-Cinnamate <=> cis-3-(3-Carboxyethenyl)-3,5-cyclohexadiene-1,2-diol. trans-Cinnamate + Oxygen + NADH + H+ <=> cis-3-(3-Carboxyethenyl)-3,5-cyclohexadiene-1,2-diol + NAD+ (R06783, EC 1.14.12.19). Catalysed by 3-phenylpropionate/trans-cinnamate dioxygenase ferredoxin reductase component: E6C72_25350, E6C72_28700.
* trans-3-Hydroxycinnamate <=> trans-2,3-Dihydroxycinnamate. trans-3-Hydroxycinnamate + Oxygen + NADH + H+ <=> trans-2,3-Dihydroxycinnamate + H2O + NAD+ (R06787, EC 1.14.13.127). Catalysed by 3-(3-hydroxy-phenyl)propionate hydroxylase: E6C72_02340, E6C72_20400.
* Coproporphyrin III <=> Fe-coproporphyrin III. Fe-coproporphyrin III + 2 H+ <=> Coproporphyrin III + Fe2+ (R11329, EC 4.99.1.9). Catalysed by protoporphyrin/coproporphyrin ferrochelatase: hemH.
* L-Galactose <=> L-Galactono-1,4-lactone. L-Galactose + NAD+ <=> L-Galactono-1,4-lactone + NADH + H+ (R07675, EC 1.1.1.122). Catalysed by D-threo-aldose 1-dehydrogenase: E6C72_22715, E6C72_22940, E6C72_22965.
* Oxaloacetate <=> L-Aspartate. L-Aspartate + 2-Oxoglutarate <=> Oxaloacetate + L-Glutamate (R00355, EC 2.6.1.1). Catalysed by aspartate aminotransferase: E6C72_03625.
* CO2 <=> Formylmethanofuran. Formylmethanofuran + 2 Oxidized ferredoxin + H2O <=> Methanofuran + 2 Reduced ferredoxin + CO2 + 2 H+ (R03015, EC 1.2.7.12). Catalysed by formylmethanofuran dehydrogenase subunit B: E6C72_18265, E6C72_22440.
* Formylmethanofuran <=> 5-Formyl-5,6,7,8-tetrahydromethanopterin. Formylmethanofuran + 5,6,7,8-Tetrahydromethanopterin <=> Methanofuran + 5-Formyl-5,6,7,8-tetrahydromethanopterin (R03390, EC 2.3.1.101). Catalysed by formylmethanofuran--tetrahydromethanopterin N-formyltransferase: fhcD (E6C72_18275), fhcD (E6C72_22430).
* 5-Formyl-5,6,7,8-tetrahydromethanopterin <=> 5,10-Methenyltetrahydromethanopterin. 5,10-Methenyltetrahydromethanopterin + H2O <=> 5-Formyl-5,6,7,8-tetrahydromethanopterin + H+ (R03464, EC 3.5.4.27). Catalysed by methenyltetrahydromethanopterin cyclohydrolase: E6C72_18245, E6C72_22455.
* Glycine <=> 5-Aminolevulinate. Succinyl-CoA + Glycine <=> 5-Aminolevulinate + CoA + CO2 (R00830, EC 2.3.1.37). Catalysed by 5-aminolevulinate synthase: hemA (E6C72_03000).
* N-Acetyl-L-citrulline <=> L-Citrulline. N-Acetyl-L-citrulline + H2O <=> Acetate + L-Citrulline (R09107, EC 3.5.1.16). Catalysed by acetylornithine deacetylase: E6C72_16205, argE, E6C72_24745.
* Anthraniloyl-CoA <=> 2-Methylquinolin-4-ol. Anthraniloyl-CoA + 2 Malonyl-CoA <=> 2-Methylquinolin-4-ol + 3 CO2 + 3 CoA (R12049, EC 2.3.1.-). Catalysed by acyl carrier protein: E6C72_11565, E6C72_12960, E6C72_23600.
* Indoleglycerol phosphate <=> Indole. Indoleglycerol phosphate <=> Indole + D-Glyceraldehyde 3-phosphate (R02340, EC 4.2.1.20). Catalysed by tryptophan synthase alpha chain: E6C72_05150; tryptophan synthase beta chain: trpB.
* Nitrogen <=> Ammonia. 16 ATP + Nitrogen + 8 Reduced ferredoxin + 8 H+ + 16 H2O <=> 16 Orthophosphate + 16 ADP + 8 Oxidized ferredoxin + 2 Ammonia + Hydrogen (R05185, EC 1.18.6.1). Catalysed by nitrogenase molybdenum-iron protein alpha chain: nifD (E6C72_07845); nitrogenase iron protein NifH: nifH (E6C72_07850); nitrogenase molybdenum-iron protein beta chain: nifK (E6C72_07840).
* Acetate <=> Acetyl-CoA. ATP + Acetate + CoA <=> AMP + Diphosphate + Acetyl-CoA (R00235, EC 6.2.1.1). Catalysed by acetyl-CoA synthetase: acs (E6C72_02150), E6C72_14240, E6C72_17735.
* 2-Amino-3-carboxymuconate semialdehyde <=> 2-Aminomuconate semialdehyde. 2-Amino-3-carboxymuconate semialdehyde <=> 2-Aminomuconate semialdehyde + CO2 (R04323, EC 4.1.1.45). Catalysed by aminocarboxymuconate-semialdehyde decarboxylase: E6C72_20310, E6C72_20385.
* CO2 <=> Formate. CO2 + Hydrogen <=> Formate (R12754, EC 1.17.98.5). Catalysed by formate dehydrogenase (hydrogenase) / hydrogen-dependent carbon dioxide reductase: E6C72_14960.
* 5,10-Methylenetetrahydrofolate <=> 5-Methyltetrahydrofolate. 5-Methyltetrahydrofolate + NAD+ <=> 5,10-Methylenetetrahydrofolate + NADH + H+ (R07168, EC 1.5.1.54). Catalysed by methylenetetrahydrofolate reductase (NADH): metF (E6C72_08085).
* L-4-Hydroxyphenylglycine + L-Arginine + L-Serine <=> Nocardicin G. 5 ATP + 3 L-4-Hydroxyphenylglycine + L-Arginine + L-Serine + H2O <=> 5 AMP + 5 Diphosphate + Nocardicin G + L-4-Hydroxyphenylglycyl-L-arginine (R10880). Catalysed by MbtH protein: E6C72_28520.
* UDP-N-acetyl-alpha-D-glucosamine <=> UDP-2-acetamido-2,6-dideoxy-beta-L-arabino-hexos-4-ulose. UDP-N-acetyl-alpha-D-glucosamine <=> UDP-2-acetamido-2,6-dideoxy-beta-L-arabino-hexos-4-ulose + H2O (R09697, EC 4.2.1.115). Catalysed by UDP-N-acetylglucosamine 4,6-dehydratase: pseB (E6C72_30320).
* 2-trans,6-trans-Farnesal <=> Farnesoic acid. 2-trans,6-trans-Farnesal + NAD+ + H2O <=> Farnesoic acid + NADH + H+ (R08146, EC 1.2.1.3). Catalysed by aldehyde dehydrogenase (NAD+): E6C72_17880, E6C72_22830, E6C72_24030, E6C72_28585.
* Naphthalene <=> cis-1,2-Dihydronaphthalene-1,2-diol. Naphthalene + Oxygen + NADH + H+ <=> cis-1,2-Dihydronaphthalene-1,2-diol + NAD+ (R02968, EC 1.14.12.12). Catalysed by naphthalene 1,2-dioxygenase ferredoxin component: E6C72_28685.
* L-Threonine <=> 2-Oxobutanoate. L-Threonine <=> 2-Oxobutanoate + Ammonia (R00996, EC 4.3.1.19). Catalysed by threonine dehydratase: E6C72_09920, E6C72_20735, ilvA; L-serine/L-threonine ammonia-lyase: E6C72_11680.
* Ammonia <=> L-Glutamine. ATP + L-Glutamate + Ammonia <=> ADP + Orthophosphate + L-Glutamine (R00253, EC 6.3.1.2). Catalysed by glutamine synthetase: glnA (E6C72_12585), E6C72_19650.
* (2R)-3-Sulfolactate <=> 3-Sulfopyruvate. (2R)-3-Sulfolactate + NAD+ <=> 3-Sulfopyruvate + NADH + H+ (R07136, EC 1.1.1.37). Catalysed by malate dehydrogenase: mdh.
* D-Glyceraldehyde <=> D-Glycerate. D-Glyceraldehyde + H2O + Oxidized ferredoxin <=> D-Glycerate + H+ + Reduced ferredoxin (R08571, EC 1.2.7.5). Catalysed by aldehyde:ferredoxin oxidoreductase: E6C72_23475.
* L-Aspartate 4-semialdehyde <=> L-2,4-Diaminobutanoate. L-Glutamate + L-Aspartate 4-semialdehyde <=> 2-Oxoglutarate + L-2,4-Diaminobutanoate (R06977, EC 2.6.1.76). Catalysed by diaminobutyrate-2-oxoglutarate transaminase: E6C72_28515.
* Propanoyl-CoA <=> Propenoyl-CoA. Electron-transferring flavoprotein + Propanoyl-CoA <=> Reduced electron-transferring flavoprotein + Propenoyl-CoA (R04432, EC 1.3.8.1). Catalysed by butyryl-CoA dehydrogenase: E6C72_14295.
* 3-Oxopropanoate <=> Acetyl-CoA. 3-Oxopropanoate + CoA + NAD+ <=> Acetyl-CoA + CO2 + NADH + H+ (R00705, EC 1.2.1.18, 1.2.1.27). Catalysed by malonate-semialdehyde dehydrogenase (acetylating) / methylmalonate-semialdehyde dehydrogenase: E6C72_13820, E6C72_25545, E6C72_26305.
* 3-Oxopropanoate <=> Acetyl-CoA. 3-Oxopropanoate + CoA + NADP+ <=> Acetyl-CoA + CO2 + NADPH + H+ (R00706, EC 1.2.1.18). Catalysed by malonate-semialdehyde dehydrogenase (acetylating) / methylmalonate-semialdehyde dehydrogenase: E6C72_13820, E6C72_25545, E6C72_26305.
* O-Phospho-L-homoserine <=> L-Threonine. O-Phospho-L-homoserine + H2O <=> L-Threonine + Orthophosphate (R01466, EC 4.2.3.1). Catalysed by threonine synthase: E6C72_08255, E6C72_16095.
* 3-Dehydrosphinganine <=> Sphinganine. Sphinganine + NADP+ <=> 3-Dehydrosphinganine + NADPH + H+ (R02978, EC 1.1.1.102). Catalysed by 3-dehydrosphinganine reductase: E6C72_02540.
* Reduced FMN <=> FMN. Reduced FMN + NAD+ <=> FMN + NADH + H+ (R05705, EC 1.5.1.36). Catalysed by flavin-dependent trigonelline monooxygenase, reductase component: E6C72_20425.
* Acetoacetate <=> (R)-3-Hydroxybutanoate. (R)-3-Hydroxybutanoate + NAD+ <=> Acetoacetate + NADH + H+ (R01361, EC 1.1.1.30). Catalysed by 3-hydroxybutyrate dehydrogenase: E6C72_03045, E6C72_25850.
* 3-Aminopropanal <=> beta-Alanine. 3-Aminopropanal + NAD+ + H2O <=> beta-Alanine + NADH + H+ (R00904, EC 1.2.1.3). Catalysed by aldehyde dehydrogenase (NAD+): E6C72_17880, E6C72_22830, E6C72_24030, E6C72_28585.
* UDP-N-acetyl-alpha-D-glucosamine <=> UDP-N-acetyl-2-amino-2-deoxy-D-glucuronate. UDP-N-acetyl-alpha-D-glucosamine + 2 NAD+ + H2O <=> UDP-N-acetyl-2-amino-2-deoxy-D-glucuronate + 2 NADH + 2 H+ (R00421, EC 1.1.1.136). Catalysed by UDP-N-acetyl-D-glucosamine dehydrogenase: E6C72_31280.
* 1D-myo-Inositol 3-phosphate <=> myo-Inositol. 1D-myo-Inositol 3-phosphate + H2O <=> myo-Inositol + Orthophosphate (R01187, EC 3.1.3.25). Catalysed by myo-inositol-1(or 4)-monophosphatase: E6C72_08290.
* Agmatine <=> Putrescine. Agmatine + H2O <=> Putrescine + Urea (R01157, EC 3.5.3.11). Catalysed by agmatinase: speB (E6C72_15725).
* gamma-L-Glutamylputrescine <=> gamma-Glutamyl-gamma-aminobutyraldehyde. gamma-L-Glutamylputrescine + H2O + Oxygen <=> gamma-Glutamyl-gamma-aminobutyraldehyde + Ammonia + Hydrogen peroxide (R07415, EC 1.4.3.-). Catalysed by gamma-glutamylputrescine oxidase: E6C72_19645, E6C72_25055.
* 1-Acyl-sn-glycerol 3-phosphate <=> Phosphatidate. Phosphatidate + CoA <=> 1-Acyl-sn-glycerol 3-phosphate + Acyl-CoA (R02241, EC 2.3.1.51). Catalysed by 1-acyl-sn-glycerol-3-phosphate acyltransferase: E6C72_25805.
* 2,5-Dioxopentanoate <=> 2-Oxoglutarate. 2,5-Dioxopentanoate + NADP+ + H2O <=> 2-Oxoglutarate + NADPH + H+ (R00264, EC 1.2.1.26, 1.2.1.3). Catalysed by aldehyde dehydrogenase (NAD+): E6C72_17880, E6C72_22830, E6C72_24030, E6C72_28585; 2,5-dioxopentanoate dehydrogenase: E6C72_22600, E6C72_28385.

Name of this pathway: Metabolic pathways - Azospirillum sp. TSH100
KEGG pathway azs01100
